Nucleotide sugar metabolism in Helicobacter pylori Shi169
Subsystem of AGORA2 Helicobacter pylori Shi169, a genome-scale metabolic model of Helicobacter pylori Shi169, version 2.01. It holds 5 reactions and 5 genes.
Reactions are grouped by the subsystem they have in other AGORA2 strains.

1. GTP:alpha-D-glucose-1-phosphate guanylyltransferase
   D-Glucose 1-phosphate + GTP + H+ => GDP-glucose + Diphosphate  (cytoplasm)
   Genes: WP_000584031.1 or HPSH169_RS01280

2. CDP-3,6-dideoxy-D-glucose 2-epimerase
   CDP-3,6-dideoxy-D-glucose <=> CDP-3,6-dideoxy-D-mannose  (cytoplasm)
   Genes: WP_000445644.1 or HPSH169_RS04210

3. Glucose-1-Phosphate Thymidylyltransferase, EC 2.7.7.24
   dTTP + D-Glucose 1-phosphate + H+ => dTDP-glucose(2-) + Diphosphate  (cytoplasm)

4. DTDPglucose 4, 6-Dehydratase, EC 4.2.1.46
   dTDP-glucose(2-) => dTDP-4-dehydro-6-deoxy-alpha-D-glucose(2-) + H2O  (cytoplasm)

5. UDP-4-amino-4-deoxy-L-arabinose--oxoglutarate aminotransferase
   L-glutamate + UDP-4-ketopentose <=> 2-Oxoglutarate + UDP-4-amino-4-deoxy-L-arabinose  (cytoplasm)
   Genes: WP_000657235.1

Genes: WP_000584031.1, HPSH169_RS01280, WP_000445644.1, HPSH169_RS04210, WP_000657235.1